GCA_000012845.1 (dienerlab/2026_strain_course): L-tyrosine degradation IV (to 4-methylphenol)
Organism: an organism or community that the file does not name
13 reactions and 3 genes.

- H+ + 4-Hydroxyphenylacetate -> CO2 + p-Cresol in the cytosol. 4-hydroxyphenylacetate carboxy-lyase (EC 4.1.1.83), encoded by CP000140_1_783.
- L-Tyrosine + 4-methylthio 2-oxobutyrate <-> L-Methionine + p-hydroxyphenylpyruvate in the cytosol. methionine aminotransferase (EC 2.6.1.1, 2.6.1.57, 2.6.1.5, 2.6.1.27), encoded by CP000140_1_1090 or CP000140_1_3526.
- L-Glutamate + 4-methylthio 2-oxobutyrate <-> 2-Oxoglutarate + L-Methionine in the cytosol. 2-keto-4-methylthiobutyrate transamination (EC 2.6.1.1, 2.6.1.57, 2.6.1.27), encoded by CP000140_1_1090 or CP000140_1_3526.
- 2-Oxoglutarate + L-Aspartate <-> L-Glutamate + Oxaloacetate in the cytosol. L-Aspartate:2-oxoglutarate aminotransferase (EC 2.6.1.1, 2.6.1.57, 2.6.1.27), encoded by CP000140_1_1090 or CP000140_1_3526.
- 2-Oxoglutarate + L-Tryptophan <-> L-Glutamate + Indolepyruvate in the cytosol. L-Tryptophan:2-oxoglutarate aminotransferase (EC 2.6.1.1, 2.6.1.57, 2.6.1.27), encoded by CP000140_1_1090 or CP000140_1_3526.
- 2-Oxoglutarate + L-Phenylalanine <-> L-Glutamate + Phenylpyruvate in the cytosol. L-Phenylalanine:2-oxoglutarate aminotransferase (EC 2.6.1.1, 2.6.1.57, 2.6.1.27), encoded by CP000140_1_1090 or CP000140_1_3526.
- 2-Oxoglutarate + L-Tyrosine <-> L-Glutamate + p-hydroxyphenylpyruvate in the cytosol. L-Tyrosine:2-oxoglutarate aminotransferase (EC 2.6.1.1, 2.6.1.57, 2.6.1.27), encoded by CP000140_1_1090 or CP000140_1_3526.
- 2-Oxoglutarate + L-Cysteine <-> L-Glutamate + Mercaptopyruvate in the cytosol. L-Cysteine:2-oxoglutarate aminotransferase (EC 2.6.1.1, 2.6.1.57, 2.6.1.27), encoded by CP000140_1_1090 or CP000140_1_3526.
- 2-Oxoglutarate + L-Cysteate <-> L-Glutamate + 3-Sulfopyruvate in the cytosol. L-Cysteate:2-oxoglutarate aminotransferase (EC 2.6.1.1, 2.6.1.57, 2.6.1.27), encoded by CP000140_1_1090 or CP000140_1_3526.
- 2-Oxoglutarate + 3-Sulfinoalanine <-> L-Glutamate + 3-Sulfinopyruvate in the cytosol. 3-Sulfino-L-alanine:2-oxoglutarate aminotransferase (EC 2.6.1.1, 2.6.1.57, 2.6.1.27), encoded by CP000140_1_1090 or CP000140_1_3526.
- 2-Oxoglutarate + 5-Hydroxy-L-tryptophan <-> L-Glutamate + 5-Hydroxyindolepyruvate in the cytosol. 5-Hydroxy-L-tryptophan:2-oxoglutarate aminotransferase (EC 2.6.1.1, 2.6.1.57, 2.6.1.27), encoded by CP000140_1_1090 or CP000140_1_3526.
- 2-Oxoglutarate + (2S,4R)-2-amino-4-hydroxypentanedioate <-> L-Glutamate + (2R)-2-hydroxy-4-oxopentanedioate in the cytosol. L-erythro-4-Hydroxyglutamate:2-oxoglutarate aminotransferase (EC 2.6.1.1, 2.6.1.57, 2.6.1.27), encoded by CP000140_1_1090 or CP000140_1_3526.
- Oxaloacetate + Pretyrosine <-> L-Aspartate + Prephenate in the cytosol. L-arogenate:2-oxoglutarate aminotransferase (EC 2.6.1.1, 2.6.1.57, 2.6.1.27), encoded by CP000140_1_1090 or CP000140_1_3526.

Genes: CP000140_1_1090, CP000140_1_3526, CP000140_1_783